AGORA2 Helicobacter pylori NQ4099: Sulfur metabolism
Organism: Helicobacter pylori NQ4099
5 reactions and 8 genes.
Reactions are grouped by the subsystem they have in other AGORA2 strains.

1. S-Alkyl-L-cysteine S-oxide alkyl-sulfenate-lyase (ACOASL)
   S-Alkyl-L-cysteine S-oxide <-> 2-aminoacrylic acid + Alkyl sulfenate  (cytoplasm)
   Genes: WP_001242812.1

2. thiol-containing-reductant:hydroperoxide oxidoreductase (H2O2OR)
   2 Aryl thiol + Hydroperoxide <-> Water + alcohol + Oxidized thiol-containing reductant (R-S-S-R)  (cytoplasm)
   Genes: WP_000412963.1

3. 2-mercaptoethanesulfonate,acetoacetate:NADP+ oxidoreductase (MESAAOR)
   Acetoacetate + Coenzyme M + Nicotinamide adenine dinucleotide phosphate <-> Carbon dioxide + Nicotinamide adenine dinucleotide phosphate - reduced + 2-(2-Oxopropylthio)ethanesulfonate  (cytoplasm)
   Genes: WP_000564424.1

4. Thioredoxin reductase (EC 1.8.1.9) (TRDRr)
   proton + Nicotinamide adenine dinucleotide phosphate - reduced + Oxidized thioredoxin <-> Nicotinamide adenine dinucleotide phosphate + Reduced thioredoxin  (cytoplasm)
   Genes: AYS69_RS05080
   MetaNetX MNXR84310

5. Thiosulfate thiol sulfurtransferase (TSULST)
   2 Reduced glutathione + thiosulfate(2-) <-> Oxidized glutathione + Hydrogen sulfide + Sulfite  (cytoplasm)
   Genes: AYS69_RS01680 or AYS69_RS01675 or AYS69_RS04095 or WP_001147564.1
   MetaNetX MNXR84885